Anaplerotic Reactions in an organism or community that the file does not name
Subsystem of PP2016-00593DR3_Data3Model_Photoautotrophy (Apolinario8/UC_projeto), a genome-scale metabolic model of an organism or community that the file does not name. It holds 3 reactions and 5 genes.
The model file names no subsystems; reactions are grouped by the subsystem or pathway that their identifiers have in BiGG, VMH, KEGG or MetaCyc, so a group may be only a fragment of its pathway.

reaction | equation | compartment | EC | gene rule | PMID
Isocitrate lyase | Isocitrate => Glyoxylate + Succinate | mitochondrion | 4.1.3.1 | genemark_Scaffold_1001-abinit-gene-0.5 | -
phosphoenolpyruvate carboxylase | CO2 + H2O + Phosphoenolpyruvate => H+ + Oxaloacetate + Phosphate | cytoplasm | 4.1.1.31 | (maker_Scaffold_1627-augustus-gene-0.14) or (maker_Scaffold_67-augustus-gene-0.82) | -
phosphoenolpyruvate carboxykinase | ATP + Oxaloacetate => ADP + CO2 + Phosphoenolpyruvate | cytoplasm | 4.1.1.49 | (maker_Scaffold_1178-augustus-gene-0.46) or (maker_Scaffold_1214-augustus-gene-0.70) | -

Genes: maker_Scaffold_1627-augustus-gene-0.14, maker_Scaffold_67-augustus-gene-0.82, genemark_Scaffold_1001-abinit-gene-0.5, maker_Scaffold_1178-augustus-gene-0.46, maker_Scaffold_1214-augustus-gene-0.70